One subsystem of Result_A_niger_iMA871 (ankueken/SCC), a genome-scale metabolic model of an organism or community that the file does not name: 12 reactions and 12 genes.

1. Glycerol-3-phosphate acyltransferase
   0.077 Tetradecenoyl-[acp] + 0.308 Octadecadienoyl-[acp] + 0.048 Heptadecanoyl-[acp] + 0.044 Tetradecanoyl-[acp] + 0.039 Hexadecenoyl-[acp] + 0.224 Hexadecanoyl-[acp] + Glycerone phosphate + 0.068 Octadecanoyl-[acp] + 0.012 Eicosanoyl-[acp] + 0.021 Octadecatrienoyl-[acp] + 0.01 Dodecanoyl-[acp] + 0.131 Octadecenoyl-[acp] + 0.018 Hexadecadienoyl-[acp] => 1-acyl-sn-glycerone phosphate used for phosphatidylcholine + Acyl-carrier protein
   Genes: g188006

2. Acyldihydroxyacetonephosphate reductase/ acylglycerone-phosphate reductase
   1-acyl-sn-glycerone phosphate used for phosphatidylcholine + NADPH => NADP(+) + 1-acyl-sn-glycerol-3-phosphate used for phosphatidylcholine
   Genes: g184098

3. 1-acylglycerol-3-phosphate acyltransferase
   0.077 Tetradecenoyl-[acp] + 0.308 Octadecadienoyl-[acp] + 0.048 Heptadecanoyl-[acp] + 0.044 Tetradecanoyl-[acp] + 0.039 Hexadecenoyl-[acp] + 0.224 Hexadecanoyl-[acp] + 0.068 Octadecanoyl-[acp] + 0.012 Eicosanoyl-[acp] + 0.021 Octadecatrienoyl-[acp] + 0.01 Dodecanoyl-[acp] + 0.131 Octadecenoyl-[acp] + 0.018 Hexadecadienoyl-[acp] + 1-acyl-sn-glycerol-3-phosphate used for phosphatidylcholine => Phosphatidate used for phosphatidylcholine + Acyl-carrier protein
   Genes: g126602

4. Cdp-diacylglycerol synthetase (phosphatidate cytidylyltransferase )
   Phosphatidate used for phosphatidylcholine + CTP => Pyrophosphate + Cdp-diacylglycerol used for phosphatidylcholine
   Genes: g181254

5. Phosphatidylserine synthase
   L-Serine + Cdp-diacylglycerol used for phosphatidylcholine => Phosphatidylserine used for phosphatidylcholine + CMP
   Genes: g51030

6. Phosphatidylserine synthase
   Phosphatidylserine used for phosphatidylcholine + CMP => L-Serine + Cdp-diacylglycerol used for phosphatidylcholine
   Genes: g51030

7. Cdp-diacylglycerol synthetase (phosphatidate cytidylyltransferase )
   Pyrophosphate + Cdp-diacylglycerol used for phosphatidylcholine => Phosphatidate used for phosphatidylcholine + CTP
   Genes: g181254

8. Phosphatidylserine decarboxylase
   Phosphatidylserine used for phosphatidylcholine => Phosphatidylethanolamine used for phosphatidylcholine + CO2
   Genes: (((g194479 or g35440) or g202968) or g50299) or g41614

9. Phosphatidylethanolamine N-methyltransferase
   Phosphatidylethanolamine used for phosphatidylcholine + S-Adenosyl-L-methionine, S-Adenosyl-L-methionine; Acylcarnitine => Phosphatidyl-N-methylethanolamine + S-Adenosyl-L-homocysteine
   Genes: g53511

10. Methylene-fatty-acyl-phospholipid synthase
   Phosphatidyl-N-methylethanolamine + S-Adenosyl-L-methionine, S-Adenosyl-L-methionine; Acylcarnitine => Phosphatidyl-N-dimethylethanolamine + S-Adenosyl-L-homocysteine
   Genes: g208474

11. Methylene-fatty-acyl-phospholipid synthase
   Phosphatidyl-N-dimethylethanolamine + S-Adenosyl-L-methionine, S-Adenosyl-L-methionine; Acylcarnitine => S-Adenosyl-L-homocysteine + Phosphatidylcholine
   Genes: g208474

12. Glycerol-3-phosphate acyltransferase
   0.077 Tetradecenoyl-[acp] + Glycerol 3-phosphate + 0.308 Octadecadienoyl-[acp] + 0.048 Heptadecanoyl-[acp] + 0.044 Tetradecanoyl-[acp] + 0.039 Hexadecenoyl-[acp] + 0.224 Hexadecanoyl-[acp] + 0.068 Octadecanoyl-[acp] + 0.012 Eicosanoyl-[acp] + 0.021 Octadecatrienoyl-[acp] + 0.01 Dodecanoyl-[acp] + 0.131 Octadecenoyl-[acp] + 0.018 Hexadecadienoyl-[acp] => Acyl-carrier protein + 1-acyl-sn-glycerol-3-phosphate used for phosphatidylcholine
   Genes: g188006

Genes: g188006, g184098, g51030, g194479, g35440, g202968, g50299, g41614, g126602, g181254, g208474, g53511

Subsystem: Phosphatidylcholine